Pentose phosphate pathway in Firmicutes bacterium CAG:145
Subsystem of 1263005.0 (lanl/friendlyNets), a genome-scale metabolic model of Firmicutes bacterium CAG:145. It holds 9 reactions and 8 genes.
The model file names no subsystems; reactions are grouped by the subsystem or pathway that their identifiers have in BiGG, VMH, KEGG or MetaCyc, so a group may be only a fragment of its pathway.

reaction | equation | compartment | EC | gene rule | PMID
ATP:(R)-glycerate 2-phosphotransferase | Glycerate + ATP => ADP + H+ + 2-Phospho-D-glycerate | cytosol | 2.7.1.-, 2.7.1.165, 2.7.1.31 | CDB03122.1 | -
2-Deoxy-D-ribose 1-phosphate 1,5-phosphomutase | deoxyribose-1-phosphate <=> deoxyribose-5-phosphate | cytosol | 5.4.2.7 | CDB03739.1 | -
2-deoxy-D-ribose-5-phosphate acetaldehyde-lyase (D-glyceraldehyde-3-phosphate-forming) | deoxyribose-5-phosphate <=> Acetaldehyde + Glyceraldehyde3-phosphate | cytosol | 4.1.2.4 | CDB03135.1 | -
Sedoheptulose-7-phosphate:D-glyceraldehyde-3-phosphate glycolaldehyde transferase | Sedoheptulose7-phosphate + Glyceraldehyde3-phosphate <=> ribose-5-phosphate + D-Xylulose5-phosphate | cytosol | 2.2.1.1 | CDB02212.1 or CDB02211.1 | -
D-ribose-5-phosphate aldose-ketose-isomerase | ribose-5-phosphate <=> D-Ribulose5-phosphate | cytosol | 5.3.1.6 | CDB02723.1 | -
D-Ribulose-5-phosphate 3-epimerase | D-Ribulose5-phosphate <=> D-Xylulose5-phosphate | cytosol | 5.1.3.1 | CDB02553.1 | -
ATP:D-ribose-5-phosphate diphosphotransferase | ATP + ribose-5-phosphate <=> AMP + H+ + PRPP | cytosol | 2.7.6.1 | CDB03232.1 | -
D-Ribose 1,5-phosphomutase | Ribose 1-phosphate <=> ribose-5-phosphate | cytosol | 5.4.2.2, 5.4.2.7 | CDB03739.1 | -
sedoheptulose-7-phosphate:D-glyceraldehyde-3-phosphate glyceronetransferase | D-fructose-6-phosphate + D-Erythrose4-phosphate => Glyceraldehyde3-phosphate + Sedoheptulose7-phosphate | cytosol | 2.2.1.2 | - | -

Genes: CDB02723.1, CDB02553.1, CDB03122.1, CDB03739.1, CDB03135.1, CDB03232.1, CDB02212.1, CDB02211.1